AGORA2 Staphylococcus capitis VCU116: Folate metabolism
Organism: Staphylococcus capitis VCU116
29 reactions and 31 genes.

1. 4-amino-4-deoxychorismate synthase (ADCS), EC 2.6.1.85
   chorismate + L-glutamine => 4-amino-4-deoxychorismate + L-glutamate  (cytosol)
   Genes: 904334.4.1112_22.peg or 904334.4.1113_21.peg
   MetaNetX MNXR30623

2. 4-aminobenzoate synthase (ADCL), EC 4.1.3.38
   4-amino-4-deoxychorismate => 4-Aminobenzoate + H+ + Pyruvate  (cytosol)
   Genes: 904334.4.1111.peg
   MetaNetX MNXR467

3. dihydropteroate synthase (DHPS), EC 2.5.1.15
   2-Amino-4-hydroxy-6-hydroxymethyl-7,8-dihydropteridine + 4-Aminobenzoate => Dihydropteroate + H2O  (cytosol)
   Genes: (SEVCU116_RS06355 or WP_002436806.1) or WP_002433812.1
   MetaNetX MNXR1587

4. dihydrofolate synthase (DHFS), EC 6.3.2.12
   ATP + Dihydropteroate + L-glutamate => ADP + 7,8-Dihydrofolate + H+ + phosphate  (cytosol)
   Genes: 904334.4.283_11_19.peg
   MetaNetX MNXR32670

5. dihydrofolate reductase (DHFOR2), EC 1.5.1.3
   7,8-Dihydrofolate + NADP+ <=> Folate + NADPH  (cytosol)
   Genes: SEVCU116_RS11025 or WP_002433626.1 or WP_002434909.1
   MetaNetX MNXR2269

6. Dihydrofolate Reductase (DHFR), EC 1.5.1.3
   7,8-Dihydrofolate + H+ + NADPH <=> NADP+ + 5,6,7,8-Tetrahydrofolate  (cytosol)
   Genes: 904334.4.1350_12.peg or 904334.4.2175_12.peg
   Rhea 15012; KEGG R00939; MetaNetX MNXR97401

7. 5-Formyltetrahydrofolate:L-glutamate N-formiminotransferase (5MTHFGLUNFT)
   5-formyltetrahydrofolate(2-) + L-glutamate <=> H+ + N-Formyl-L-glutamate + 5,6,7,8-Tetrahydrofolate  (cytosol)
   Genes: WP_002435167.1 or SEVCU116_RS07330

8. TetrahydrofolateL-glutamate gamma-ligase (ADP-forming) (FPGS_tm), EC 6.3.2.17
   ATP + L-glutamate + 5,6,7,8-Tetrahydrofolate => ADP + H+ + phosphate + Tetrahydrofolyl-[Glu](2)  (cytosol)
   Genes: 904334.4.283_11_19.peg
   MetaNetX MNXR82872

9. Formate-Tetrahydrofolate Ligase (FTHFL), EC 6.3.2.17
   ATP + Formate + 5,6,7,8-Tetrahydrofolate => 10-Formyltetrahydrofolate + ADP + phosphate  (cytosol)
   Genes: WP_002434859.1 or SEVCU116_RS01765
   MetaNetX MNXR2319

10. Folylpolyglutamate Synthetase (10Fthf) (FPGS7), EC 6.3.2.17
   10-Formyltetrahydrofolate + ATP + 4 L-glutamate => 10-formyltetrahydrofolate-[Glu](5) + ADP + 3 H2O + H+ + phosphate  (cytosol)
   Genes: SEVCU116_RS01435 and SEVCU116_RS01435
   MetaNetX MNXR81305

11. Methenyltetrahydrofolate Cyclohydrolase (MTHFC), EC 3.5.4.9
   H2O + 5,10-Methenyltetrahydrofolate <=> 10-Formyltetrahydrofolate + H+  (cytosol)
   Genes: (SEVCU116_RS01765 or WP_002434859.1) or (SEVCU116_RS09760 and SEVCU116_RS09760)
   Rhea 23703; KEGG R01655; MetaNetX MNXR101748

12. Glutamate formiminotransferase (EC 2.1.2.5) @ Glutamate formyltransferase (GLUFORT)
   5-Formiminotetrahydrofolate + L-glutamate <=> N-Formimidoyl-L-glutamate + H+ + 5,6,7,8-Tetrahydrofolate  (cytosol)
   Genes: SEVCU116_RS07330 or WP_002435167.1
   MetaNetX MNXR32839

13. Glycine Cleavage System (GLYCL), EC 2.1.2.10
   Glycine + NAD+ + 5,6,7,8-Tetrahydrofolate => CO2 + 5,10-Methylenetetrahydrofolate + NADH + Ammonium  (cytosol)
   Genes: SEVCU116_RS09715 or WP_002435377.1
   MetaNetX MNXR83036

14. methylenetetrahydrofolate reductase NADPH2 (METFR), EC 1.5.1.20
   5-Methyltetrahydrofolate + NADP+ <=> 2 H+ + 5,10-Methylenetetrahydrofolate + NADPH  (cytosol)
   Genes: SEVCU116_RS00865
   MetaNetX MNXR3645

15. Methylenetetrahydrofolate Dehydrogenase (NADP) (MTHFD), EC 1.5.1.5
   5,10-Methylenetetrahydrofolate + NADP+ <=> 5,10-Methenyltetrahydrofolate + NADPH  (cytosol)
   Genes: SEVCU116_RS09760 and SEVCU116_RS09760
   Rhea 22815; KEGG R01220; MetaNetX MNXR101749

16. aminomethyltransferase (FOMETR)
   5-formyltetrahydrofolate(2-) + H+ <=> H2O + 5,10-Methenyltetrahydrofolate  (cytosol)
   Genes: WP_002435377.1 or SEVCU116_RS09715
   MetaNetX MNXR2272

17. rxn03005 (THFHL)
   N2-Formyl-N1-(5-phospho-D-ribosyl)glycinamide + 2 H+ + 5,6,7,8-Tetrahydrofolate <=> N1-(5-Phospho-D-ribosyl)glycinamide + H2O + 5,10-Methenyltetrahydrofolate  (cytosol)
   Genes: WP_002435377.1 or SEVCU116_RS09715

18. dihydropteroate synthase (FOLD3), EC 2.5.1.15
   2-Amino-4-hydroxy-6-hydroxymethyl-7,8-dihydropteridine diphosphate + 4-Aminobenzoate => Dihydropteroate + Diphosphate  (cytosol)
   Genes: 904334.4.1230.peg
   MetaNetX MNXR69004

19. alkaline phosphatase (Dihydroneopterin) (AKP1), EC 3.1.3.1
   7,8-dihydroneopterin 3-triphosphate(4-) + 3 H2O => Dihydroneopterin + 2 H+ + 3 phosphate  (cytosol)
   Genes: SEVCU116_RS04030 or WP_002432789.1 or WP_002436173.1
   MetaNetX MNXR603

20. dihydroneopterin aldolase (DHNPA), EC 4.1.2.25
   Dihydroneopterin => 2-Amino-4-hydroxy-6-hydroxymethyl-7,8-dihydropteridine + glycolaldehyde  (cytosol)
   Genes: 904334.4.1229_7.peg
   MetaNetX MNXR1567

21. 2-amino-4-hydroxy-6-hydroxymethyldihydropteridine diphosphokinase (HPPK), EC 2.7.6.3
   2-Amino-4-hydroxy-6-hydroxymethyl-7,8-dihydropteridine + ATP => 2-Amino-4-hydroxy-6-hydroxymethyl-7,8-dihydropteridine diphosphate + AMP + H+  (cytosol)
   Genes: 904334.4.1228.peg
   MetaNetX MNXR55638

22. Meso-diaminopimelate D-dehydrogenase (DAPMDH), EC 1.4.1.16
   meso-2,6-Diaminoheptanedioate + H2O + NADP+ <=> H+ + L-2-Amino-6-oxopimelate + NADPH + Ammonium  (cytosol)
   Genes: 904334.4.2140.peg
   MetaNetX MNXR93769

23. Dihydroneopterin triphosphate pyrophosphatase (DNTPPA), EC 3.6.1.-
   7,8-dihydroneopterin 3-triphosphate(4-) + H2O => Dihydroneopterin monophosphate + H+ + Diphosphate  (cytosol)
   MetaNetX MNXR1717

24. Dihydroneopterin monophosphate dephosphorylase (DNMPPA), EC 3.6.1.-
   Dihydroneopterin monophosphate + H2O => Dihydroneopterin + phosphate  (cytosol)
   MetaNetX MNXR1716

25. 5-Formethyltetrahydrofolate Cyclo-Ligase (FTHFCL), EC 6.3.3.2
   5-formyltetrahydrofolate(2-) + ATP => ADP + 5,10-Methenyltetrahydrofolate + phosphate  (cytosol)
   Genes: SEVCU116_RS11545 or WP_037579433.1
   Rhea 10491; KEGG R02301; MetaNetX MNXR99668

26. GTP 7, 8-8, 9-Dihydrolase (r0120), EC 3.5.4.16
   GTP + H2O => Formamidopyrimidine nucleoside triphosphate  (cytosol)
   Genes: SEVCU116_RS08715
   MetaNetX MNXR2834

27. Formamidopyrimidine Nucleoside Triphosphate 7, 8-8, 9-Dihydrolase (r0775), EC 3.5.4.16
   Formamidopyrimidine nucleoside triphosphate + H2O => 2,5-Diaminopyrimidine nucleoside triphosphate + Formate + H+  (cytosol)
   Genes: SEVCU116_RS08715
   MetaNetX MNXR85297

28. GTP 7, 8-8, 9-Dihydrolase (r0777), EC 3.5.4.16
   2,5-Diaminopyrimidine nucleoside triphosphate => 2,5-Diamino-6-(5-triphosphoryl-3,4-trihydroxy-2-oxopentyl)- amino-4-oxopyrimidine  (cytosol)
   Genes: SEVCU116_RS08715
   MetaNetX MNXR74388

29. 2-Amino-4-Hydroxy-6- (Erythro-1, 2, 3-Trihydroxypropyl) Dihydropteridine Triphosphate 7, 8-8, 9-Dihydrolase (r0708), EC 3.5.4.16
   7,8-dihydroneopterin 3-triphosphate(4-) + H2O => 2,5-Diamino-6-(5-triphosphoryl-3,4-trihydroxy-2-oxopentyl)- amino-4-oxopyrimidine  (cytosol)
   Genes: SEVCU116_RS08715
   MetaNetX MNXR74304

Genes: WP_002435167.1, SEVCU116_RS07330, 904334.4.1111.peg, 904334.4.1112_22.peg, 904334.4.1113_21.peg, SEVCU116_RS04030, WP_002432789.1, WP_002436173.1, 904334.4.2140.peg, SEVCU116_RS11025, WP_002433626.1, WP_002434909.1, 904334.4.1350_12.peg, 904334.4.2175_12.peg, 904334.4.283_11_19.peg, 904334.4.1229_7.peg, SEVCU116_RS06355, WP_002436806.1, WP_002433812.1, 904334.4.1230.peg, WP_002435377.1, SEVCU116_RS09715, SEVCU116_RS01435, SEVCU116_RS11545, WP_037579433.1, WP_002434859.1, SEVCU116_RS01765, 904334.4.1228.peg, SEVCU116_RS00865, SEVCU116_RS09760, SEVCU116_RS08715